Lysine degradation in Rhodobacter sphaeroides (strain ATCC 17023 / 2.4.1 / NCIB 8253 / DSM 158)
Subsystem of Path2Models BMID000000140612, a genome-scale metabolic model of Rhodobacter sphaeroides (strain ATCC 17023 / 2.4.1 / NCIB 8253 / DSM 158). It holds 15 reactions and 25 genes.
The model assigns no subsystems; reactions are grouped by the KEGG pathway of their KEGG reaction, so a group may be only a fragment of its pathway. Arrows are two-way because the pipeline did not curate directions.

reaction | equation | compartment | EC | gene rule | PMID
(S)-3-Hydroxybutanoyl-CoA hydro-lyase | H2O + crotonoyl-CoA(4-) <=> (S)-3-hydroxybutanoyl-CoA(4-) | intracellular | 4.2.1.-, 4.2.1.116, 4.2.1.17, 4.2.1.55 | RSP_2196 or RSP_1340 or MetaCyc_GJAS_3127_MONOMER or MetaCyc_GJAS_2935_MONOMER | -
(S)-3-Hydroxybutanoyl-CoA:NAD+ oxidoreductase | H(+) + NADH(2-) + acetoacetyl-CoA(4-) <=> (S)-3-hydroxybutanoyl-CoA(4-) + NAD(+) | intracellular | 1.1.1.157, 1.1.1.211, 1.1.1.35 | RSP_2196 or RSP_3535 or RSP_1687 | -
N6-(L-1,3-Dicarboxypropyl)-L-lysine:NAD+ oxidoreductase (L-lysine-forming) | H2O + L-saccharopine + NAD(+) <=> H(+) + NADH(2-) + 2-oxoglutarate + L-lysinium(1+) | intracellular | 1.5.1.7 | RSP_1086 or MetaCyc_GJAS_2768_MONOMER | -
N6-(L-1,3-Dicarboxypropyl)-L-lysine:NADP+ oxidoreductase (L-lysine-forming) | H2O + L-saccharopine + NADP(+) <=> H(+) + 2-oxoglutarate + NADPH + L-lysinium(1+) | intracellular | 1.5.1.7, 1.5.1.8 | RSP_1086 | -
L-Lysine 2,3-aminomutase | L-lysinium(1+) <=> (3S)-3,6-diammoniohexanoate | intracellular | 5.4.3.2 | RSP_3227 or MetaCyc_GJAS_3362_MONOMER | -
(3S)-3,6-Diaminohexanoate 5,6-aminomutase | (3S)-3,6-diammoniohexanoate <=> (3S,5S)-3,5-diammoniohexanoate | intracellular | 5.4.3.3 | - | -
L-erythro-3,5-diaminohexanoate:NAD+ oxidoreductase (deaminating) | H(+) + NADH(2-) + NH4(+) + (5S)-5-amino-3-oxohexanoic acid zwitterion <=> (3S,5S)-3,5-diammoniohexanoate + H2O + NAD(+) | intracellular | 1.4.1.11, 1.4.1.- | - | -
4-Trimethylammoniobutanal:NAD+ 1-oxidoreductase | H2O + NAD(+) + 4-trimethylammoniobutanal <=> 2 H(+) + NADH(2-) + 4-(trimethylammonio)butanoate | intracellular | 1.2.1.3, 1.2.1.47 | RSP_1292 or RSP_1507 or RSP_2372 or RSP_3740 or RSP_4003 | -
N6-(L-1,3-Dicarboxypropyl)-L-lysine:NAD+ oxidoreductase | H2O + L-saccharopine + NAD(+) <=> H(+) + NADH(2-) + allysine zwitterion + L-glutamate | intracellular | 1.5.1.9 | MetaCyc_GJAS_55_MONOMER | -
Acetyl-CoA:acetyl-CoA C-acetyltransferase | CoA + acetoacetyl-CoA(4-) <=> 2 acetyl-CoA(4-) | intracellular | 2.3.1.16, 2.3.1.9 | RSP_0745 or RSP_1354 or RSP_2197 or RSP_3184 | -
D-Lysine:2-oxocarboxylate aminotransferase | a 2-oxocarboxylate + D-lysinium(1+) <=> a D-amino acid + 6-amino-2-oxohexanoic acid zwitterion | intracellular | 2.6.1.21 | RSP_1768 or RSP_3455 | -
2-Oxoadipate:lipoamde 2-oxidoreductase(decarboxylating and acceptor-succinylating) | 2 H(+) + 2-oxoadipate(2-) + Enzyme N6-(lipoyl)lysine <=> CO(2) + [Dihydrolipoyllysine-residue succinyltransferase] S-glutaryldihydrolipoyllysine | intracellular | 1.2.4.2 | RSP_0965 | -
Glutaryl-CoA:dihydrolipoamide S-succinyltransferase | dihydrolipoylprotein + glutaryl-CoA(5-) <=> CoA + [Dihydrolipoyllysine-residue succinyltransferase] S-glutaryldihydrolipoyllysine | intracellular | 2.3.1.61 | RSP_0964 | -
Glutaryl-CoA:(acceptor) 2,3-oxidoreductase (decarboxylating) | CO(2) + crotonoyl-CoA(4-) + a reduced electron-transfer flavoprotein <=> Electron-transferring flavoprotein + glutaryl-CoA(5-) | intracellular | 1.3.8.6, 1.3.99.7 | RSP_1295 | -
L-3-Aminobutyryl-CoA ammonia-lyase | NH4(+) + crotonoyl-CoA(4-) <=> L-3-aminobutanoyl-CoA(3-) | intracellular | 4.3.1.14 | - | -

Genes: RSP_2196, RSP_3535, RSP_1687, RSP_1340, MetaCyc_GJAS_3127_MONOMER, MetaCyc_GJAS_2935_MONOMER, RSP_0745, RSP_1354, RSP_2197, RSP_3184, RSP_1086, MetaCyc_GJAS_2768_MONOMER, RSP_1768, RSP_3455, RSP_0965, RSP_1295, RSP_3227, MetaCyc_GJAS_3362_MONOMER, RSP_1292, RSP_1507, RSP_2372, RSP_3740, RSP_4003, RSP_0964, MetaCyc_GJAS_55_MONOMER